# Methane metabolism - Bifidobacterium longum subsp. longum BBMN68
KEGG pathway blb00680
Organism: Bifidobacterium longum subsp. longum BBMN68 (Prokaryotes > Bacteria > Actinomycetota > Bifidobacterium)
Derived from the reference map by orthology, which does not show that the pathway is active here.
Class: Metabolism > Energy metabolism

[Serine biosynthesis, glycerate-3P => serine (module M00020, complete in this genome)]
1. 3-Phospho-D-glycerate => 3-Phosphonooxypyruvate. 3-Phospho-D-glycerate + NAD+ <=> 3-Phosphonooxypyruvate + NADH + H+ (R01513, EC 1.1.1.95). Catalysed by D-3-phosphoglycerate dehydrogenase / 2-oxoglutarate reductase: serA2 (BBMN68_198).
2. 3-Phosphonooxypyruvate => O-Phospho-L-serine. O-Phospho-L-serine + 2-Oxoglutarate <=> 3-Phosphonooxypyruvate + L-Glutamate (R04173, EC 2.6.1.52). Catalysed by phosphoserine aminotransferase: serC (BBMN68_1690).
3. O-Phospho-L-serine => L-Serine. O-Phospho-L-serine + H2O <=> L-Serine + Orthophosphate (R00582, EC 3.1.3.3). Catalysed by phosphoserine phosphatase: serB2 (BBMN68_20).

[Further reactions]
- Glycine => L-Serine. 5,10-Methylenetetrahydrofolate + Glycine + H2O <=> Tetrahydrofolate + L-Serine (R00945, EC 2.1.2.1). Catalysed by glycine hydroxymethyltransferase: glyA (BBMN68_781).
- 2-Phospho-D-glycerate <=> Phosphoenolpyruvate. 2-Phospho-D-glycerate <=> Phosphoenolpyruvate + H2O (R00658, EC 4.2.1.11). Catalysed by enolase 1/2/3: eno (BBMN68_771).
- Phosphoenolpyruvate => Oxaloacetate. Orthophosphate + Oxaloacetate <=> H2O + Phosphoenolpyruvate + CO2 (R00345, EC 4.1.1.31). Catalysed by phosphoenolpyruvate carboxylase: ppc (BBMN68_1333).
- Acetate <=> Acetyl phosphate. ATP + Acetate <=> ADP + Acetyl phosphate (R00315, EC 2.7.2.1). Catalysed by acetate kinase: ackA (BBMN68_728).
- Glycerone phosphate <=> D-Fructose 1,6-bisphosphate. D-Fructose 1,6-bisphosphate <=> Glycerone phosphate + D-Glyceraldehyde 3-phosphate (R01068, EC 4.1.2.13). Catalysed by fructose-bisphosphate aldolase, class II: fba (BBMN68_1277).
- L-Serine => 5,10-Methylenetetrahydromethanopterin. L-Serine + 5,6,7,8-Tetrahydromethanopterin <=> 5,10-Methylenetetrahydromethanopterin + Glycine + H2O (R09099, EC 2.1.2.1). Catalysed by glycine hydroxymethyltransferase: glyA.
- 2-Phospho-D-glycerate <=> 3-Phospho-D-glycerate (R01518, EC 5.4.2.11). Catalysed by 2,3-bisphosphoglycerate-dependent phosphoglycerate mutase: gpmA (BBMN68_1687), BBMN68_352.

[Modules complete in this genome]
- Serine biosynthesis, glycerate-3P => serine (M00020)
